1262880.0 (lanl/friendlyNets): Alanine, aspartate and glutamate metabolism
Organism: Eubacterium sp. CAG:156
13 reactions and 19 genes.
The model file names no subsystems; reactions are grouped by the subsystem or pathway that their identifiers have in BiGG, VMH, KEGG or MetaCyc, so a group may be only a fragment of its pathway.

1. Carbon-dioxide:ammonia ligase (ADP-forming,carbamate-phosphorylating), EC 6.3.4.16, 6.3.4.16-
   H2O + 2 ATP + CO2 + NH3 -> Carbamoylphosphate + 2 ADP + Phosphate + 3 H+  (cytosol)
   Genes: CDA29540.1

2. L-Aspartic acid:oxygen oxidoreductase (deaminating), EC 1.4.3.16, 1.4.3.2
   O2 + H2O + L-Aspartate -> NH3 + H2O2 + Oxaloacetate  (cytosol)
   Genes: CDA29526.1

3. L-Aspartate:2-oxoglutarate aminotransferase, EC 2.6.1.1
   2-Oxoglutarate + L-Aspartate <-> L-Glutamate + Oxaloacetate  (cytosol)
   Genes: CDA29962.1 or CDA29962.1 or CDA29317.1

4. L-Alanine:2-oxoglutarate aminotransferase, EC 2.6.1.2
   2-Oxoglutarate + L-Alanine <-> Pyruvate + L-Glutamate  (cytosol)
   Genes: CDA28428.1

5. L-glutamine:D-fructose-6-phosphate isomerase (deaminating), EC 2.6.1.16
   L-Glutamine + D-fructose-6-phosphate <-> L-Glutamate + D-Glucosamine phosphate  (cytosol)
   Genes: CDA29739.1

6. L-Glutamate:ammonia ligase (ADP-forming), EC 6.3.1.2
   ATP + NH3 + L-Glutamate -> ADP + Phosphate + L-Glutamine + H+  (cytosol)
   Genes: CDA28361.1 or CDA29240.1

7. L-aspartate:L-glutamine amido-ligase (AMP-forming), EC 6.3.5.4
   L-Glutamine + H2O + ATP + L-Aspartate -> L-Asparagine + PPi + AMP + L-Glutamate + 2 H+  (cytosol)
   Genes: CDA28124.1 or CDA28996.1

8. L-Glutamate:NADP+ oxidoreductase (deaminating), EC 1.4.1.3, 1.4.1.4
   H2O + NADP + L-Glutamate <-> NADPH + NH3 + 2-Oxoglutarate + H+  (cytosol)
   Genes: CDA28591.1 or CDA28592.1 or CDA28961.1

9. L-Glutamate:NADP+ oxidoreductase (transaminating), EC 1.4.1.13
   NADP + 2 L-Glutamate <-> NADPH + 2-Oxoglutarate + L-Glutamine + H+  (cytosol)
   Genes: CDA28592.1 and CDA28591.1

10. L-Glutamine amidohydrolase, EC 3.5.1.2, 3.5.1.38, 6.3.5.4
   H2O + L-Glutamine -> NH3 + L-Glutamate  (cytosol)
   Genes: CDA28653.1 or CDA28654.1 or CDA28801.1

11. L-Asparagine amidohydrolase, EC 3.5.1.1, 3.5.1.38
   H2O + L-Asparagine -> NH3 + L-Aspartate  (cytosol)
   Genes: CDA29338.1

12. L-Citrulline:L-aspartate ligase (AMP-forming), EC 6.3.4.5
   Citrulline + ATP + L-Aspartate -> PPi + AMP + 2 H+ + L-Argininosuccinate  (cytosol)
   Genes: CDA30043.1

13. 2-(Nomega-L-arginino)succinate arginine-lyase (fumarate-forming), EC 4.3.2.1
   L-Argininosuccinate <-> L-Arginine + Fumarate  (cytosol)
   Genes: CDA28258.1

Genes: CDA29526.1, CDA28124.1, CDA28996.1, CDA28428.1, CDA28258.1, CDA29739.1, CDA28361.1, CDA29240.1, CDA29540.1, CDA28653.1, CDA28654.1, CDA28801.1, CDA28591.1, CDA28592.1, CDA28961.1, CDA29962.1, CDA29317.1, CDA30043.1, CDA29338.1